Organism: Homo sapiens

Associated metabolites
PC(17:0/20:4(5Z,8Z,11Z,14Z)-OH(18R)); PC(17:0/20:4(5Z,8Z,11Z,14Z)-OH(19S)); PC(17:0/20:4(5Z,8Z,11Z,14Z)-OH(20)); PC(17:0/20:4(6E,8Z,11Z,13E)-2OH(5S,15S)); PC(17:0/20:4(6E,8Z,11Z,14Z)+=O(5)); PC(17:0/20:4(6E,8Z,11Z,14Z)-OH(5S)); PC(17:0/20:4(6Z,8E,10E,14Z)-2OH(5S,12R)); PC(17:0/20:4(7E,9E,11Z,13E)-3OH(5S,6R,15S)); PC(17:0/20:4(8Z,11Z,14Z,17Z)-2OH(5S,6R)); PC(17:0/20:5(5Z,8Z,10E,14Z,17Z)-OH(12)); PC(17:0/20:5(5Z,8Z,11Z,14Z,16E)-OH(18)); PC(17:0/20:5(5Z,8Z,11Z,14Z,16E)-OH(18R)); PC(17:0/20:5(6E,8Z,11Z,14Z,17Z)-OH(5)); PC(17:0/20:5(7Z,9Z,11E,13E,17Z)-3OH(5,6,15)); PC(17:0/22:5(4Z,7Z,10Z,13Z,19Z)-O(16,17)); PC(17:0/22:6(4Z,7Z,10Z,12E,16Z,19Z)-OH(14)); PC(17:0/22:6(4Z,7Z,10Z,13E,15E,19Z)-OH(17)); PC(17:0/22:6(4Z,7Z,10Z,13Z,16Z,19Z)); PC(17:0/22:6(4Z,7Z,11E,13Z,15E,19Z)-2OH(10S,17)); PC(17:0/22:6(4Z,8Z,10Z,13Z,16Z,19Z)-OH(7)); PC(17:0/22:6(5Z,7Z,10Z,13Z,16Z,19Z)-OH(4)); PC(17:0/22:6(5Z,8E,10Z,13Z,15E,19Z)-2OH(7S, 17S)); PC(17:0/5-iso PGF2VI); PC(17:0/6 keto-PGF1alpha); PC(17:0/LTE4); PC(17:0/PGD1); PC(17:0/PGD2); PC(17:0/PGE1); PC(17:0/PGE2); PC(17:0/PGF1alpha); PC(17:0/PGF2alpha); PC(17:0/PGJ2); PC(17:0/TXB2); PC(17:2(9Z,12Z)/0:0); PC(17:2(9Z,12Z)/22:4(7Z,10Z,13Z,16Z)); PC(18:0/18:1(12Z)-2OH(9,10)); PC(18:0/18:1(12Z)-O(9S,10R)); PC(18:0/18:1(9Z)-O(12,13)); PC(18:0/18:2(10E,12Z)+=O(9)); PC(18:0/18:2(9Z,11E)+=O(13)); PC(18:0/18:3(10,12,15)-OH(9)); PC(18:0/18:3(9,11,15)-OH(13)); PC(18:0/20:3(5Z,11Z,14Z)-O(8,9)); PC(18:0/20:3(5Z,8Z,11Z)-O(14R,15S)); PC(18:0/20:3(5Z,8Z,14Z)-O(11S,12R)); PC(18:0/20:3(6,8,11)-OH(5)); PC(18:0/20:3(8Z,11Z,14Z)-2OH(5,6)); PC(18:0/20:3(8Z,11Z,14Z)-O(5,6)); PC(18:0/20:4(5E,8Z,12Z,14Z)-OH(11R)); PC(18:0/20:4(5Z,7E,11Z,14Z)-OH(9)); PC(18:0/20:4(5Z,8Z,10E,14Z)-OH(12S)); PC(18:0/20:4(5Z,8Z,11Z,13E)+=O(15)); PC(18:0/20:4(5Z,8Z,11Z,13E)-OH(15S)); PC(18:0/20:4(5Z,8Z,11Z,14Z)-OH(16R)); PC(18:0/20:4(5Z,8Z,11Z,14Z)-OH(17)); PC(18:0/20:4(5Z,8Z,11Z,14Z)-OH(18R)); PC(18:0/20:4(5Z,8Z,11Z,14Z)-OH(19S)); PC(18:0/20:4(5Z,8Z,11Z,14Z)-OH(20)); PC(18:0/20:4(6E,8Z,11Z,13E)-2OH(5S,15S)); PC(18:0/20:4(6E,8Z,11Z,14Z)+=O(5)); PC(18:0/20:4(6E,8Z,11Z,14Z)-OH(5S)); PC(18:0/20:4(6Z,8E,10E,14Z)-2OH(5S,12R)); PC(18:0/20:4(7E,9E,11Z,13E)-3OH(5S,6R,15S)); PC(18:0/20:4(8Z,11Z,14Z,17Z)-2OH(5S,6R)); PC(18:0/20:5(5Z,8Z,10E,14Z,17Z)-OH(12)); PC(18:0/20:5(5Z,8Z,11Z,14Z,16E)-OH(18)); PC(18:0/20:5(5Z,8Z,11Z,14Z,16E)-OH(18R)); PC(18:0/20:5(6E,8Z,11Z,14Z,17Z)-OH(5)); PC(18:0/20:5(7Z,9Z,11E,13E,17Z)-3OH(5,6,15)); PC(18:0/22:5(4Z,7Z,10Z,13Z,19Z)-O(16,17)); PC(18:0/22:6(4Z,7Z,10Z,12E,16Z,19Z)-OH(14)); PC(18:0/22:6(4Z,7Z,10Z,13E,15E,19Z)-OH(17)); PC(18:0/22:6(4Z,7Z,11E,13Z,15E,19Z)-2OH(10S,17)); PC(18:0/22:6(4Z,8Z,10Z,13Z,16Z,19Z)-OH(7)); PC(18:0/22:6(5Z,7Z,10Z,13Z,16Z,19Z)-OH(4)); PC(18:0/22:6(5Z,8E,10Z,13Z,15E,19Z)-2OH(7S, 17S)); PC(18:0/5-iso PGF2VI); PC(18:0/6 keto-PGF1alpha); PC(18:0/LTE4); PC(18:0/PGD1); PC(18:0/PGD2); PC(18:0/PGE1); PC(18:0/PGE2); PC(18:0/PGF1alpha); PC(18:0/PGF2alpha); PC(18:0/PGJ2); PC(18:0/TXB2); PC(18:1(11Z)/18:1(12Z)-2OH(9,10)); PC(18:1(11Z)/18:1(12Z)-O(9S,10R)); PC(18:1(11Z)/18:1(9Z)-O(12,13)); PC(18:1(11Z)/18:2(10E,12Z)+=O(9)); PC(18:1(11Z)/18:2(9Z,11E)+=O(13)); PC(18:1(11Z)/18:3(10,12,15)-OH(9)); PC(18:1(11Z)/18:3(9,11,15)-OH(13)); PC(18:1(11Z)/20:3(5Z,11Z,14Z)-O(8,9)); PC(18:1(11Z)/20:3(5Z,8Z,11Z)-O(14R,15S)); PC(18:1(11Z)/20:3(5Z,8Z,14Z)-O(11S,12R)); PC(18:1(11Z)/20:3(6,8,11)-OH(5)); PC(18:1(11Z)/20:3(8Z,11Z,14Z)-2OH(5,6)); PC(18:1(11Z)/20:3(8Z,11Z,14Z)-O(5,6)); PC(18:1(11Z)/20:4(5E,8Z,12Z,14Z)-OH(11R)); PC(18:1(11Z)/20:4(5Z,7E,11Z,14Z)-OH(9)); PC(18:1(11Z)/20:4(5Z,8Z,10E,14Z)-OH(12S)); PC(18:1(11Z)/20:4(5Z,8Z,11Z,13E)+=O(15)); PC(18:1(11Z)/20:4(5Z,8Z,11Z,13E)-OH(15S)); PC(18:1(11Z)/20:4(5Z,8Z,11Z,14Z)-OH(16R)); PC(18:1(11Z)/20:4(5Z,8Z,11Z,14Z)-OH(17)); PC(18:1(11Z)/20:4(5Z,8Z,11Z,14Z)-OH(18R)); PC(18:1(11Z)/20:4(5Z,8Z,11Z,14Z)-OH(19S)); PC(18:1(11Z)/20:4(5Z,8Z,11Z,14Z)-OH(20)); PC(18:1(11Z)/20:4(6E,8Z,11Z,13E)-2OH(5S,15S)); PC(18:1(11Z)/20:4(6E,8Z,11Z,14Z)+=O(5)); PC(18:1(11Z)/20:4(6E,8Z,11Z,14Z)-OH(5S)); PC(18:1(11Z)/20:4(6Z,8E,10E,14Z)-2OH(5S,12R)); PC(18:1(11Z)/20:4(7E,9E,11Z,13E)-3OH(5S,6R,15S)); PC(18:1(11Z)/20:4(8Z,11Z,14Z,17Z)-2OH(5S,6R)); PC(18:1(11Z)/20:5(5Z,8Z,10E,14Z,17Z)-OH(12)); PC(18:1(11Z)/20:5(5Z,8Z,11Z,14Z,16E)-OH(18)); PC(18:1(11Z)/20:5(5Z,8Z,11Z,14Z,16E)-OH(18R)); PC(18:1(11Z)/20:5(6E,8Z,11Z,14Z,17Z)-OH(5)); PC(18:1(11Z)/20:5(7Z,9Z,11E,13E,17Z)-3OH(5,6,15)); PC(18:1(11Z)/22:5(4Z,7Z,10Z,13Z,19Z)-O(16,17)); PC(18:1(11Z)/22:6(4Z,7Z,10Z,12E,16Z,19Z)-OH(14)); PC(18:1(11Z)/22:6(4Z,7Z,10Z,13E,15E,19Z)-OH(17)); PC(18:1(11Z)/22:6(4Z,7Z,11E,13Z,15E,19Z)-2OH(10S,17)); PC(18:1(11Z)/22:6(4Z,8Z,10Z,13Z,16Z,19Z)-OH(7)); PC(18:1(11Z)/22:6(5Z,7Z,10Z,13Z,16Z,19Z)-OH(4)); PC(18:1(11Z)/22:6(5Z,8E,10Z,13Z,15E,19Z)-2OH(7S, 17S)); PC(18:1(11Z)/5-iso PGF2VI); PC(18:1(11Z)/6 keto-PGF1alpha); PC(18:1(11Z)/LTE4); PC(18:1(11Z)/PGD1); PC(18:1(11Z)/PGD2); PC(18:1(11Z)/PGE1); PC(18:1(11Z)/PGE2); PC(18:1(11Z)/PGF1alpha); PC(18:1(11Z)/PGF2alpha); PC(18:1(11Z)/PGJ2); PC(18:1(11Z)/TXB2); PC(18:1(12Z)-2OH(9,10)/14:0); PC(18:1(12Z)-2OH(9,10)/14:1(9Z)); PC(18:1(12Z)-2OH(9,10)/15:0); PC(18:1(12Z)-2OH(9,10)/16:0); PC(18:1(12Z)-2OH(9,10)/16:1(9Z)); PC(18:1(12Z)-2OH(9,10)/17:0); PC(18:1(12Z)-2OH(9,10)/18:0); PC(18:1(12Z)-2OH(9,10)/18:1(11Z)); PC(18:1(12Z)-2OH(9,10)/18:1(9Z)); PC(18:1(12Z)-2OH(9,10)/18:2(9Z,12Z)); PC(18:1(12Z)-2OH(9,10)/18:3(6Z,9Z,12Z)); PC(18:1(12Z)-2OH(9,10)/18:3(9Z,12Z,15Z)); PC(18:1(12Z)-2OH(9,10)/18:4(6Z,9Z,12Z,15Z)); PC(18:1(12Z)-2OH(9,10)/20:0); PC(18:1(12Z)-2OH(9,10)/20:1(11Z)); PC(18:1(12Z)-2OH(9,10)/20:2(11Z,14Z)); PC(18:1(12Z)-2OH(9,10)/20:3(5Z,8Z,11Z)); PC(18:1(12Z)-2OH(9,10)/20:3(8Z,11Z,14Z)); PC(18:1(12Z)-2OH(9,10)/20:4(5Z,8Z,11Z,14Z)); PC(18:1(12Z)-2OH(9,10)/20:4(8Z,11Z,14Z,17Z)); PC(18:1(12Z)-2OH(9,10)/20:5(5Z,8Z,11Z,14Z,17Z)); PC(18:1(12Z)-2OH(9,10)/22:0); PC(18:1(12Z)-2OH(9,10)/22:1(13Z)); PC(18:1(12Z)-2OH(9,10)/22:2(13Z,16Z)); PC(18:1(12Z)-2OH(9,10)/22:3(10Z,13Z,16Z)); PC(18:1(12Z)-2OH(9,10)/22:4(7Z,10Z,13Z,16Z)); PC(18:1(12Z)-2OH(9,10)/22:5(4Z,7Z,10Z,13Z,16Z)); PC(18:1(12Z)-2OH(9,10)/22:5(7Z,10Z,13Z,16Z,19Z)); PC(18:1(12Z)-2OH(9,10)/22:6(4Z,7Z,10Z,13Z,16Z,19Z)); PC(18:1(12Z)-2OH(9,10)/24:0); PC(18:1(12Z)-2OH(9,10)/24:1(15Z)); PC(18:1(12Z)-2OH(9,10)/2:0); PC(18:1(12Z)-2OH(9,10)/DiMe(11,3)); PC(18:1(12Z)-2OH(9,10)/DiMe(11,5)); PC(18:1(12Z)-2OH(9,10)/DiMe(13,5)); PC(18:1(12Z)-2OH(9,10)/DiMe(9,3)); PC(18:1(12Z)-2OH(9,10)/DiMe(9,5)); PC(18:1(12Z)-2OH(9,10)/P-16:0); PC(18:1(12Z)-2OH(9,10)/P-18:0); PC(18:1(12Z)-2OH(9,10)/P-18:1(11Z)); PC(18:1(12Z)-2OH(9,10)/P-18:1(9Z)); PC(18:1(12Z)-O(9S,10R)/14:0); PC(18:1(12Z)-O(9S,10R)/14:1(9Z)); PC(18:1(12Z)-O(9S,10R)/15:0); PC(18:1(12Z)-O(9S,10R)/16:0); PC(18:1(12Z)-O(9S,10R)/16:1(9Z)); PC(18:1(12Z)-O(9S,10R)/17:0); PC(18:1(12Z)-O(9S,10R)/18:0); PC(18:1(12Z)-O(9S,10R)/18:1(11Z)); PC(18:1(12Z)-O(9S,10R)/18:1(9Z)); PC(18:1(12Z)-O(9S,10R)/18:2(9Z,12Z)); PC(18:1(12Z)-O(9S,10R)/18:3(6Z,9Z,12Z)); PC(18:1(12Z)-O(9S,10R)/18:3(9Z,12Z,15Z)); PC(18:1(12Z)-O(9S,10R)/18:4(6Z,9Z,12Z,15Z)); PC(18:1(12Z)-O(9S,10R)/20:0); PC(18:1(12Z)-O(9S,10R)/20:1(11Z)); PC(18:1(12Z)-O(9S,10R)/20:2(11Z,14Z)); PC(18:1(12Z)-O(9S,10R)/20:3(5Z,8Z,11Z)); PC(18:1(12Z)-O(9S,10R)/20:3(8Z,11Z,14Z)); PC(18:1(12Z)-O(9S,10R)/20:4(5Z,8Z,11Z,14Z)); PC(18:1(12Z)-O(9S,10R)/20:4(8Z,11Z,14Z,17Z)); PC(18:1(12Z)-O(9S,10R)/20:5(5Z,8Z,11Z,14Z,17Z)); PC(18:1(12Z)-O(9S,10R)/22:0); PC(18:1(12Z)-O(9S,10R)/22:1(13Z)); PC(18:1(12Z)-O(9S,10R)/22:2(13Z,16Z)); PC(18:1(12Z)-O(9S,10R)/22:3(10Z,13Z,16Z)); PC(18:1(12Z)-O(9S,10R)/22:4(7Z,10Z,13Z,16Z)); PC(18:1(12Z)-O(9S,10R)/22:5(4Z,7Z,10Z,13Z,16Z)); PC(18:1(12Z)-O(9S,10R)/22:5(7Z,10Z,13Z,16Z,19Z)); PC(18:1(12Z)-O(9S,10R)/22:6(4Z,7Z,10Z,13Z,16Z,19Z)); PC(18:1(12Z)-O(9S,10R)/24:0); PC(18:1(12Z)-O(9S,10R)/24:1(15Z)); PC(18:1(12Z)-O(9S,10R)/2:0); PC(18:1(12Z)-O(9S,10R)/DiMe(11,3)); PC(18:1(12Z)-O(9S,10R)/DiMe(11,5)); PC(18:1(12Z)-O(9S,10R)/DiMe(13,5)); PC(18:1(12Z)-O(9S,10R)/DiMe(9,3)); PC(18:1(12Z)-O(9S,10R)/DiMe(9,5)); PC(18:1(12Z)-O(9S,10R)/P-16:0); PC(18:1(12Z)-O(9S,10R)/P-18:0); PC(18:1(12Z)-O(9S,10R)/P-18:1(11Z)); PC(18:1(12Z)-O(9S,10R)/P-18:1(9Z)); PC(18:1(6Z)/0:0); PC(18:1(9Z)-O(12,13)/14:0); PC(18:1(9Z)-O(12,13)/14:1(9Z)); PC(18:1(9Z)-O(12,13)/15:0); PC(18:1(9Z)-O(12,13)/16:0); PC(18:1(9Z)-O(12,13)/16:1(9Z)); PC(18:1(9Z)-O(12,13)/17:0); PC(18:1(9Z)-O(12,13)/18:0); PC(18:1(9Z)-O(12,13)/18:1(11Z)); PC(18:1(9Z)-O(12,13)/18:1(9Z)); PC(18:1(9Z)-O(12,13)/18:2(9Z,12Z)); PC(18:1(9Z)-O(12,13)/18:3(6Z,9Z,12Z)); PC(18:1(9Z)-O(12,13)/18:3(9Z,12Z,15Z)); PC(18:1(9Z)-O(12,13)/18:4(6Z,9Z,12Z,15Z)); PC(18:1(9Z)-O(12,13)/20:0); PC(18:1(9Z)-O(12,13)/20:1(11Z)); PC(18:1(9Z)-O(12,13)/20:2(11Z,14Z)); PC(18:1(9Z)-O(12,13)/20:3(5Z,8Z,11Z)); PC(18:1(9Z)-O(12,13)/20:3(8Z,11Z,14Z)); PC(18:1(9Z)-O(12,13)/20:4(5Z,8Z,11Z,14Z)); PC(18:1(9Z)-O(12,13)/20:4(8Z,11Z,14Z,17Z)); PC(18:1(9Z)-O(12,13)/20:5(5Z,8Z,11Z,14Z,17Z)); PC(18:1(9Z)-O(12,13)/22:0); PC(18:1(9Z)-O(12,13)/22:1(13Z)); PC(18:1(9Z)-O(12,13)/22:2(13Z,16Z)); PC(18:1(9Z)-O(12,13)/22:3(10Z,13Z,16Z)); PC(18:1(9Z)-O(12,13)/22:4(7Z,10Z,13Z,16Z)); PC(18:1(9Z)-O(12,13)/22:5(4Z,7Z,10Z,13Z,16Z)); PC(18:1(9Z)-O(12,13)/22:5(7Z,10Z,13Z,16Z,19Z)); PC(18:1(9Z)-O(12,13)/22:6(4Z,7Z,10Z,13Z,16Z,19Z)); PC(18:1(9Z)-O(12,13)/24:0); PC(18:1(9Z)-O(12,13)/24:1(15Z)); PC(18:1(9Z)-O(12,13)/2:0); PC(18:1(9Z)-O(12,13)/DiMe(11,3)); PC(18:1(9Z)-O(12,13)/DiMe(11,5)); PC(18:1(9Z)-O(12,13)/DiMe(13,5)); PC(18:1(9Z)-O(12,13)/DiMe(9,3)); PC(18:1(9Z)-O(12,13)/DiMe(9,5)); PC(18:1(9Z)-O(12,13)/P-16:0); PC(18:1(9Z)-O(12,13)/P-18:0); PC(18:1(9Z)-O(12,13)/P-18:1(11Z)); PC(18:1(9Z)-O(12,13)/P-18:1(9Z)); PC(18:1(9Z)/17:0); PC(18:1(9Z)/18:1(12Z)-2OH(9,10)); PC(18:1(9Z)/18:1(12Z)-O(9S,10R)); PC(18:1(9Z)/18:1(9Z)-O(12,13)); PC(18:1(9Z)/18:2(10E,12Z)+=O(9)); PC(18:1(9Z)/18:2(6Z,9Z)); PC(18:1(9Z)/18:2(9Z,11E)+=O(13)); PC(18:1(9Z)/18:3(10,12,15)-OH(9)); PC(18:1(9Z)/18:3(9,11,15)-OH(13)); PC(18:1(9Z)/20:3(5Z,11Z,14Z)-O(8,9)); PC(18:1(9Z)/20:3(5Z,8Z,11Z)-O(14R,15S)); PC(18:1(9Z)/20:3(5Z,8Z,14Z)-O(11S,12R)); PC(18:1(9Z)/20:3(6,8,11)-OH(5)); PC(18:1(9Z)/20:3(8Z,11Z,14Z)-2OH(5,6)); PC(18:1(9Z)/20:3(8Z,11Z,14Z)-O(5,6)); PC(18:1(9Z)/20:4(5E,8Z,12Z,14Z)-OH(11R)); PC(18:1(9Z)/20:4(5Z,7E,11Z,14Z)-OH(9)); PC(18:1(9Z)/20:4(5Z,8Z,10E,14Z)-OH(12S)); PC(18:1(9Z)/20:4(5Z,8Z,11Z,13E)+=O(15)); PC(18:1(9Z)/20:4(5Z,8Z,11Z,13E)-OH(15S)); PC(18:1(9Z)/20:4(5Z,8Z,11Z,14Z)-OH(16R)); PC(18:1(9Z)/20:4(5Z,8Z,11Z,14Z)-OH(17)); PC(18:1(9Z)/20:4(5Z,8Z,11Z,14Z)-OH(18R)); PC(18:1(9Z)/20:4(5Z,8Z,11Z,14Z)-OH(19S)); PC(18:1(9Z)/20:4(5Z,8Z,11Z,14Z)-OH(20)); PC(18:1(9Z)/20:4(6E,8Z,11Z,13E)-2OH(5S,15S)); PC(18:1(9Z)/20:4(6E,8Z,11Z,14Z)+=O(5)); PC(18:1(9Z)/20:4(6E,8Z,11Z,14Z)-OH(5S)); PC(18:1(9Z)/20:4(6Z,8E,10E,14Z)-2OH(5S,12R)); PC(18:1(9Z)/20:4(7E,9E,11Z,13E)-3OH(5S,6R,15S)); PC(18:1(9Z)/20:4(8Z,11Z,14Z,17Z)-2OH(5S,6R)); PC(18:1(9Z)/20:5(5Z,8Z,10E,14Z,17Z)-OH(12)); PC(18:1(9Z)/20:5(5Z,8Z,11Z,14Z,16E)-OH(18)); PC(18:1(9Z)/20:5(5Z,8Z,11Z,14Z,16E)-OH(18R)); PC(18:1(9Z)/20:5(6E,8Z,11Z,14Z,17Z)-OH(5)); PC(18:1(9Z)/20:5(7Z,9Z,11E,13E,17Z)-3OH(5,6,15)); PC(18:1(9Z)/22:5(4Z,7Z,10Z,13Z,19Z)-O(16,17)); PC(18:1(9Z)/22:6(4Z,7Z,10Z,12E,16Z,19Z)-OH(14)); PC(18:1(9Z)/22:6(4Z,7Z,10Z,13E,15E,19Z)-OH(17)); PC(18:1(9Z)/22:6(4Z,7Z,11E,13Z,15E,19Z)-2OH(10S,17)); PC(18:1(9Z)/22:6(4Z,8Z,10Z,13Z,16Z,19Z)-OH(7)); PC(18:1(9Z)/22:6(5Z,7Z,10Z,13Z,16Z,19Z)-OH(4)); PC(18:1(9Z)/22:6(5Z,8E,10Z,13Z,15E,19Z)-2OH(7S, 17S)); PC(18:1(9Z)/5-iso PGF2VI); PC(18:1(9Z)/6 keto-PGF1alpha); PC(18:1(9Z)/LTE4); PC(18:1(9Z)/PGD1); PC(18:1(9Z)/PGD2); PC(18:1(9Z)/PGE1); PC(18:1(9Z)/PGE2); PC(18:1(9Z)/PGF1alpha); PC(18:1(9Z)/PGF2alpha); PC(18:1(9Z)/PGJ2); PC(18:1(9Z)/TXB2); PC(18:2(10E,12Z)+=O(9)/14:0); PC(18:2(10E,12Z)+=O(9)/14:1(9Z)); PC(18:2(10E,12Z)+=O(9)/15:0); PC(18:2(10E,12Z)+=O(9)/16:0); PC(18:2(10E,12Z)+=O(9)/16:1(9Z)); PC(18:2(10E,12Z)+=O(9)/17:0); PC(18:2(10E,12Z)+=O(9)/18:0); PC(18:2(10E,12Z)+=O(9)/18:1(11Z)); PC(18:2(10E,12Z)+=O(9)/18:1(9Z)); PC(18:2(10E,12Z)+=O(9)/18:2(9Z,12Z)); PC(18:2(10E,12Z)+=O(9)/18:3(6Z,9Z,12Z)); PC(18:2(10E,12Z)+=O(9)/18:3(9Z,12Z,15Z)); PC(18:2(10E,12Z)+=O(9)/18:4(6Z,9Z,12Z,15Z)); PC(18:2(10E,12Z)+=O(9)/20:0); PC(18:2(10E,12Z)+=O(9)/20:1(11Z)); PC(18:2(10E,12Z)+=O(9)/20:2(11Z,14Z)); PC(18:2(10E,12Z)+=O(9)/20:3(5Z,8Z,11Z)); PC(18:2(10E,12Z)+=O(9)/20:3(8Z,11Z,14Z)); PC(18:2(10E,12Z)+=O(9)/20:4(5Z,8Z,11Z,14Z)); PC(18:2(10E,12Z)+=O(9)/20:4(8Z,11Z,14Z,17Z)); PC(18:2(10E,12Z)+=O(9)/20:5(5Z,8Z,11Z,14Z,17Z)); PC(18:2(10E,12Z)+=O(9)/22:0); PC(18:2(10E,12Z)+=O(9)/22:1(13Z)); PC(18:2(10E,12Z)+=O(9)/22:2(13Z,16Z)); PC(18:2(10E,12Z)+=O(9)/22:3(10Z,13Z,16Z)); PC(18:2(10E,12Z)+=O(9)/22:4(7Z,10Z,13Z,16Z)); PC(18:2(10E,12Z)+=O(9)/22:5(4Z,7Z,10Z,13Z,16Z)); PC(18:2(10E,12Z)+=O(9)/22:5(7Z,10Z,13Z,16Z,19Z)); PC(18:2(10E,12Z)+=O(9)/22:6(4Z,7Z,10Z,13Z,16Z,19Z)); PC(18:2(10E,12Z)+=O(9)/24:0); PC(18:2(10E,12Z)+=O(9)/24:1(15Z)); PC(18:2(10E,12Z)+=O(9)/2:0); PC(18:2(10E,12Z)+=O(9)/DiMe(11,3)); PC(18:2(10E,12Z)+=O(9)/DiMe(11,5)); PC(18:2(10E,12Z)+=O(9)/DiMe(13,5)); PC(18:2(10E,12Z)+=O(9)/DiMe(9,3)); PC(18:2(10E,12Z)+=O(9)/DiMe(9,5)); PC(18:2(10E,12Z)+=O(9)/P-16:0); PC(18:2(10E,12Z)+=O(9)/P-18:0); PC(18:2(10E,12Z)+=O(9)/P-18:1(11Z)); PC(18:2(10E,12Z)+=O(9)/P-18:1(9Z)); PC(18:2(9Z,11E)+=O(13)/14:0); PC(18:2(9Z,11E)+=O(13)/14:1(9Z)); PC(18:2(9Z,11E)+=O(13)/15:0); PC(18:2(9Z,11E)+=O(13)/16:0); PC(18:2(9Z,11E)+=O(13)/16:1(9Z)); PC(18:2(9Z,11E)+=O(13)/17:0); PC(18:2(9Z,11E)+=O(13)/18:0); PC(18:2(9Z,11E)+=O(13)/18:1(11Z)); PC(18:2(9Z,11E)+=O(13)/18:1(9Z)); PC(18:2(9Z,11E)+=O(13)/18:2(9Z,12Z)); PC(18:2(9Z,11E)+=O(13)/18:3(6Z,9Z,12Z)); PC(18:2(9Z,11E)+=O(13)/18:3(9Z,12Z,15Z)); PC(18:2(9Z,11E)+=O(13)/18:4(6Z,9Z,12Z,15Z)); PC(18:2(9Z,11E)+=O(13)/20:0); PC(18:2(9Z,11E)+=O(13)/20:1(11Z)); PC(18:2(9Z,11E)+=O(13)/20:2(11Z,14Z)); PC(18:2(9Z,11E)+=O(13)/20:3(5Z,8Z,11Z)); PC(18:2(9Z,11E)+=O(13)/20:3(8Z,11Z,14Z)); PC(18:2(9Z,11E)+=O(13)/20:4(5Z,8Z,11Z,14Z)); PC(18:2(9Z,11E)+=O(13)/20:4(8Z,11Z,14Z,17Z)); PC(18:2(9Z,11E)+=O(13)/20:5(5Z,8Z,11Z,14Z,17Z)); PC(18:2(9Z,11E)+=O(13)/22:0); PC(18:2(9Z,11E)+=O(13)/22:1(13Z)); PC(18:2(9Z,11E)+=O(13)/22:2(13Z,16Z)); PC(18:2(9Z,11E)+=O(13)/22:3(10Z,13Z,16Z)); PC(18:2(9Z,11E)+=O(13)/22:4(7Z,10Z,13Z,16Z)); PC(18:2(9Z,11E)+=O(13)/22:5(4Z,7Z,10Z,13Z,16Z)); PC(18:2(9Z,11E)+=O(13)/22:5(7Z,10Z,13Z,16Z,19Z)); PC(18:2(9Z,11E)+=O(13)/22:6(4Z,7Z,10Z,13Z,16Z,19Z)); PC(18:2(9Z,11E)+=O(13)/24:0); PC(18:2(9Z,11E)+=O(13)/24:1(15Z)); PC(18:2(9Z,11E)+=O(13)/2:0); PC(18:2(9Z,11E)+=O(13)/DiMe(11,3)); PC(18:2(9Z,11E)+=O(13)/DiMe(11,5)); PC(18:2(9Z,11E)+=O(13)/DiMe(13,5)); PC(18:2(9Z,11E)+=O(13)/DiMe(9,3)); PC(18:2(9Z,11E)+=O(13)/DiMe(9,5)); PC(18:2(9Z,11E)+=O(13)/P-16:0); PC(18:2(9Z,11E)+=O(13)/P-18:0); PC(18:2(9Z,11E)+=O(13)/P-18:1(11Z)); PC(18:2(9Z,11E)+=O(13)/P-18:1(9Z)); PC(18:2(9Z,12Z)/17:0); PC(18:2(9Z,12Z)/18:1(12Z)-2OH(9,10)); PC(18:2(9Z,12Z)/18:1(12Z)-O(9S,10R)); PC(18:2(9Z,12Z)/18:1(9Z)-O(12,13)); PC(18:2(9Z,12Z)/18:2(10E,12Z)+=O(9)); PC(18:2(9Z,12Z)/18:2(9Z,11E)+=O(13)); PC(18:2(9Z,12Z)/18:3(10,12,15)-OH(9)); PC(18:2(9Z,12Z)/18:3(9,11,15)-OH(13)); PC(18:2(9Z,12Z)/19:0); PC(18:2(9Z,12Z)/20:3(5Z,11Z,14Z)-O(8,9)); PC(18:2(9Z,12Z)/20:3(5Z,8Z,11Z)-O(14R,15S)); PC(18:2(9Z,12Z)/20:3(5Z,8Z,14Z)-O(11S,12R)); PC(18:2(9Z,12Z)/20:3(6,8,11)-OH(5)); PC(18:2(9Z,12Z)/20:3(8Z,11Z,14Z)-2OH(5,6)); PC(18:2(9Z,12Z)/20:3(8Z,11Z,14Z)-O(5,6)); PC(18:2(9Z,12Z)/20:4(5E,8Z,12Z,14Z)-OH(11R)); PC(18:2(9Z,12Z)/20:4(5Z,7E,11Z,14Z)-OH(9)); PC(18:2(9Z,12Z)/20:4(5Z,8Z,10E,14Z)-OH(12S)); PC(18:2(9Z,12Z)/20:4(5Z,8Z,11Z,13E)+=O(15)); PC(18:2(9Z,12Z)/20:4(5Z,8Z,11Z,13E)-OH(15S)); PC(18:2(9Z,12Z)/20:4(5Z,8Z,11Z,14Z)-OH(16R)); PC(18:2(9Z,12Z)/20:4(5Z,8Z,11Z,14Z)-OH(17)); PC(18:2(9Z,12Z)/20:4(5Z,8Z,11Z,14Z)-OH(18R)); PC(18:2(9Z,12Z)/20:4(5Z,8Z,11Z,14Z)-OH(19S)); PC(18:2(9Z,12Z)/20:4(5Z,8Z,11Z,14Z)-OH(20)); PC(18:2(9Z,12Z)/20:4(6E,8Z,11Z,13E)-2OH(5S,15S)); PC(18:2(9Z,12Z)/20:4(6E,8Z,11Z,14Z)+=O(5)); PC(18:2(9Z,12Z)/20:4(6E,8Z,11Z,14Z)-OH(5S)); PC(18:2(9Z,12Z)/20:4(6Z,8E,10E,14Z)-2OH(5S,12R)); PC(18:2(9Z,12Z)/20:4(7E,9E,11Z,13E)-3OH(5S,6R,15S)); PC(18:2(9Z,12Z)/20:4(8Z,11Z,14Z,17Z)-2OH(5S,6R)); PC(18:2(9Z,12Z)/20:5(5Z,8Z,10E,14Z,17Z)-OH(12)); PC(18:2(9Z,12Z)/20:5(5Z,8Z,11Z,14Z,16E)-OH(18)); PC(18:2(9Z,12Z)/20:5(5Z,8Z,11Z,14Z,16E)-OH(18R)); PC(18:2(9Z,12Z)/20:5(6E,8Z,11Z,14Z,17Z)-OH(5)); PC(18:2(9Z,12Z)/20:5(7Z,9Z,11E,13E,17Z)-3OH(5,6,15)); PC(18:2(9Z,12Z)/22:5(4Z,7Z,10Z,13Z,19Z)-O(16,17)); PC(18:2(9Z,12Z)/22:6(4Z,7Z,10Z,12E,16Z,19Z)-OH(14)); PC(18:2(9Z,12Z)/22:6(4Z,7Z,10Z,13E,15E,19Z)-OH(17)); PC(18:2(9Z,12Z)/22:6(4Z,7Z,11E,13Z,15E,19Z)-2OH(10S,17)); PC(18:2(9Z,12Z)/22:6(4Z,8Z,10Z,13Z,16Z,19Z)-OH(7)); PC(18:2(9Z,12Z)/22:6(5Z,7Z,10Z,13Z,16Z,19Z)-OH(4)); PC(18:2(9Z,12Z)/22:6(5Z,8E,10Z,13Z,15E,19Z)-2OH(7S, 17S)); PC(18:2(9Z,12Z)/5-iso PGF2VI); PC(18:2(9Z,12Z)/6 keto-PGF1alpha); PC(18:2(9Z,12Z)/LTE4); PC(18:2(9Z,12Z)/PGD1); PC(18:2(9Z,12Z)/PGD2); PC(18:2(9Z,12Z)/PGE1); PC(18:2(9Z,12Z)/PGE2); PC(18:2(9Z,12Z)/PGF1alpha); PC(18:2(9Z,12Z)/PGJ2); PC(18:2(9Z,12Z)/TXB2); PC(18:3(10,12,15)-OH(9)/14:0); PC(18:3(10,12,15)-OH(9)/14:1(9Z)); PC(18:3(10,12,15)-OH(9)/15:0); PC(18:3(10,12,15)-OH(9)/16:0); PC(18:3(10,12,15)-OH(9)/16:1(9Z)); PC(18:3(10,12,15)-OH(9)/17:0); PC(18:3(10,12,15)-OH(9)/18:0); PC(18:3(10,12,15)-OH(9)/18:1(11Z)); PC(18:3(10,12,15)-OH(9)/18:1(9Z)); PC(18:3(10,12,15)-OH(9)/18:2(9Z,12Z)); PC(18:3(10,12,15)-OH(9)/18:3(6Z,9Z,12Z)); PC(18:3(10,12,15)-OH(9)/18:3(9Z,12Z,15Z)); PC(18:3(10,12,15)-OH(9)/18:4(6Z,9Z,12Z,15Z)); PC(18:3(10,12,15)-OH(9)/20:0); PC(18:3(10,12,15)-OH(9)/20:1(11Z)); PC(18:3(10,12,15)-OH(9)/20:2(11Z,14Z)); PC(18:3(10,12,15)-OH(9)/20:3(5Z,8Z,11Z)); PC(18:3(10,12,15)-OH(9)/20:3(8Z,11Z,14Z)); PC(18:3(10,12,15)-OH(9)/20:4(5Z,8Z,11Z,14Z)); PC(18:3(10,12,15)-OH(9)/20:4(8Z,11Z,14Z,17Z)); PC(18:3(10,12,15)-OH(9)/20:5(5Z,8Z,11Z,14Z,17Z)); PC(18:3(10,12,15)-OH(9)/22:0); PC(18:3(10,12,15)-OH(9)/22:1(13Z)); PC(18:3(10,12,15)-OH(9)/22:2(13Z,16Z)); PC(18:3(10,12,15)-OH(9)/22:3(10Z,13Z,16Z)); PC(18:3(10,12,15)-OH(9)/22:4(7Z,10Z,13Z,16Z)); PC(18:3(10,12,15)-OH(9)/22:5(4Z,7Z,10Z,13Z,16Z)); PC(18:3(10,12,15)-OH(9)/22:5(7Z,10Z,13Z,16Z,19Z)); PC(18:3(10,12,15)-OH(9)/22:6(4Z,7Z,10Z,13Z,16Z,19Z)); PC(18:3(10,12,15)-OH(9)/24:0); PC(18:3(10,12,15)-OH(9)/24:1(15Z)); PC(18:3(10,12,15)-OH(9)/2:0); PC(18:3(10,12,15)-OH(9)/DiMe(11,3)); PC(18:3(10,12,15)-OH(9)/DiMe(11,5)); PC(18:3(10,12,15)-OH(9)/DiMe(13,5)); PC(18:3(10,12,15)-OH(9)/DiMe(9,3)); PC(18:3(10,12,15)-OH(9)/DiMe(9,5)); PC(18:3(10,12,15)-OH(9)/P-16:0); PC(18:3(10,12,15)-OH(9)/P-18:0); PC(18:3(10,12,15)-OH(9)/P-18:1(11Z)); PC(18:3(10,12,15)-OH(9)/P-18:1(9Z)); PC(18:3(6Z,9Z,12Z)/18:1(12Z)-2OH(9,10)); PC(18:3(6Z,9Z,12Z)/18:1(12Z)-O(9S,10R)); PC(18:3(6Z,9Z,12Z)/18:1(9Z)-O(12,13)); PC(18:3(6Z,9Z,12Z)/18:2(10E,12Z)+=O(9)); PC(18:3(6Z,9Z,12Z)/18:2(9Z,11E)+=O(13)); PC(18:3(6Z,9Z,12Z)/18:3(10,12,15)-OH(9)); PC(18:3(6Z,9Z,12Z)/18:3(9,11,15)-OH(13)); PC(18:3(6Z,9Z,12Z)/20:3(5Z,11Z,14Z)-O(8,9)); PC(18:3(6Z,9Z,12Z)/20:3(5Z,8Z,11Z)-O(14R,15S)); PC(18:3(6Z,9Z,12Z)/20:3(5Z,8Z,14Z)-O(11S,12R)); PC(18:3(6Z,9Z,12Z)/20:3(6,8,11)-OH(5)); PC(18:3(6Z,9Z,12Z)/20:3(8Z,11Z,14Z)-2OH(5,6)); PC(18:3(6Z,9Z,12Z)/20:3(8Z,11Z,14Z)-O(5,6)); PC(18:3(6Z,9Z,12Z)/20:4(5E,8Z,12Z,14Z)-OH(11R)); PC(18:3(6Z,9Z,12Z)/20:4(5Z,7E,11Z,14Z)-OH(9)); PC(18:3(6Z,9Z,12Z)/20:4(5Z,8Z,10E,14Z)-OH(12S)); PC(18:3(6Z,9Z,12Z)/20:4(5Z,8Z,11Z,13E)+=O(15)); PC(18:3(6Z,9Z,12Z)/20:4(5Z,8Z,11Z,13E)-OH(15S)); PC(18:3(6Z,9Z,12Z)/20:4(5Z,8Z,11Z,14Z)-OH(16R)); PC(18:3(6Z,9Z,12Z)/20:4(5Z,8Z,11Z,14Z)-OH(17)); PC(18:3(6Z,9Z,12Z)/20:4(5Z,8Z,11Z,14Z)-OH(18R)); PC(18:3(6Z,9Z,12Z)/20:4(5Z,8Z,11Z,14Z)-OH(19S)); PC(18:3(6Z,9Z,12Z)/20:4(5Z,8Z,11Z,14Z)-OH(20)); PC(18:3(6Z,9Z,12Z)/20:4(6E,8Z,11Z,13E)-2OH(5S,15S)); PC(18:3(6Z,9Z,12Z)/20:4(6E,8Z,11Z,14Z)+=O(5)); PC(18:3(6Z,9Z,12Z)/20:4(6E,8Z,11Z,14Z)-OH(5S)); PC(18:3(6Z,9Z,12Z)/20:4(6Z,8E,10E,14Z)-2OH(5S,12R)); PC(18:3(6Z,9Z,12Z)/20:4(7E,9E,11Z,13E)-3OH(5S,6R,15S)); PC(18:3(6Z,9Z,12Z)/20:4(8Z,11Z,14Z,17Z)-2OH(5S,6R)); PC(18:3(6Z,9Z,12Z)/20:5(5Z,8Z,10E,14Z,17Z)-OH(12)); PC(18:3(6Z,9Z,12Z)/20:5(5Z,8Z,11Z,14Z,16E)-OH(18)); PC(18:3(6Z,9Z,12Z)/20:5(5Z,8Z,11Z,14Z,16E)-OH(18R)); PC(18:3(6Z,9Z,12Z)/20:5(6E,8Z,11Z,14Z,17Z)-OH(5)); PC(18:3(6Z,9Z,12Z)/20:5(7Z,9Z,11E,13E,17Z)-3OH(5,6,15)); PC(18:3(6Z,9Z,12Z)/22:5(4Z,7Z,10Z,13Z,19Z)-O(16,17)); PC(18:3(6Z,9Z,12Z)/22:6(4Z,7Z,10Z,12E,16Z,19Z)-OH(14)); PC(18:3(6Z,9Z,12Z)/22:6(4Z,7Z,10Z,13E,15E,19Z)-OH(17)); PC(18:3(6Z,9Z,12Z)/22:6(4Z,7Z,11E,13Z,15E,19Z)-2OH(10S,17)); PC(18:3(6Z,9Z,12Z)/22:6(4Z,8Z,10Z,13Z,16Z,19Z)-OH(7)); PC(18:3(6Z,9Z,12Z)/22:6(5Z,7Z,10Z,13Z,16Z,19Z)-OH(4)); PC(18:3(6Z,9Z,12Z)/22:6(5Z,8E,10Z,13Z,15E,19Z)-2OH(7S, 17S)); PC(18:3(6Z,9Z,12Z)/5-iso PGF2VI); PC(18:3(6Z,9Z,12Z)/6 keto-PGF1alpha); PC(18:3(6Z,9Z,12Z)/LTE4); PC(18:3(6Z,9Z,12Z)/PGD1); PC(18:3(6Z,9Z,12Z)/PGD2); PC(18:3(6Z,9Z,12Z)/PGE1); PC(18:3(6Z,9Z,12Z)/PGE2); PC(18:3(6Z,9Z,12Z)/PGF1alpha); PC(18:3(6Z,9Z,12Z)/PGF2alpha); PC(18:3(6Z,9Z,12Z)/PGJ2); PC(18:3(6Z,9Z,12Z)/TXB2); PC(18:3(9,11,15)-OH(13)/14:0); PC(18:3(9,11,15)-OH(13)/14:1(9Z)); PC(18:3(9,11,15)-OH(13)/15:0); PC(18:3(9,11,15)-OH(13)/16:0); PC(18:3(9,11,15)-OH(13)/16:1(9Z)); PC(18:3(9,11,15)-OH(13)/17:0); PC(18:3(9,11,15)-OH(13)/18:0); PC(18:3(9,11,15)-OH(13)/18:1(11Z)); PC(18:3(9,11,15)-OH(13)/18:1(9Z)); PC(18:3(9,11,15)-OH(13)/18:2(9Z,12Z)); PC(18:3(9,11,15)-OH(13)/18:3(6Z,9Z,12Z)); PC(18:3(9,11,15)-OH(13)/18:3(9Z,12Z,15Z)); PC(18:3(9,11,15)-OH(13)/18:4(6Z,9Z,12Z,15Z)); PC(18:3(9,11,15)-OH(13)/20:0); PC(18:3(9,11,15)-OH(13)/20:1(11Z)); PC(18:3(9,11,15)-OH(13)/20:2(11Z,14Z)); PC(18:3(9,11,15)-OH(13)/20:3(5Z,8Z,11Z)); PC(18:3(9,11,15)-OH(13)/20:3(8Z,11Z,14Z)); PC(18:3(9,11,15)-OH(13)/20:4(5Z,8Z,11Z,14Z)); PC(18:3(9,11,15)-OH(13)/20:4(8Z,11Z,14Z,17Z)); PC(18:3(9,11,15)-OH(13)/20:5(5Z,8Z,11Z,14Z,17Z)); PC(18:3(9,11,15)-OH(13)/22:0); PC(18:3(9,11,15)-OH(13)/22:1(13Z)); PC(18:3(9,11,15)-OH(13)/22:2(13Z,16Z)); PC(18:3(9,11,15)-OH(13)/22:3(10Z,13Z,16Z)); PC(18:3(9,11,15)-OH(13)/22:4(7Z,10Z,13Z,16Z)); PC(18:3(9,11,15)-OH(13)/22:5(4Z,7Z,10Z,13Z,16Z)); PC(18:3(9,11,15)-OH(13)/22:5(7Z,10Z,13Z,16Z,19Z)); PC(18:3(9,11,15)-OH(13)/22:6(4Z,7Z,10Z,13Z,16Z,19Z)); PC(18:3(9,11,15)-OH(13)/24:0); PC(18:3(9,11,15)-OH(13)/24:1(15Z)); PC(18:3(9,11,15)-OH(13)/2:0); PC(18:3(9,11,15)-OH(13)/DiMe(11,3)); PC(18:3(9,11,15)-OH(13)/DiMe(11,5)); PC(18:3(9,11,15)-OH(13)/DiMe(13,5)); PC(18:3(9,11,15)-OH(13)/DiMe(9,3)); PC(18:3(9,11,15)-OH(13)/DiMe(9,5)); PC(18:3(9,11,15)-OH(13)/P-16:0); PC(18:3(9,11,15)-OH(13)/P-18:0); PC(18:3(9,11,15)-OH(13)/P-18:1(11Z)); PC(18:3(9,11,15)-OH(13)/P-18:1(9Z)); PC(18:3(9Z,12Z,15Z)/18:1(12Z)-2OH(9,10)); PC(18:3(9Z,12Z,15Z)/18:1(12Z)-O(9S,10R)); PC(18:3(9Z,12Z,15Z)/18:1(9Z)-O(12,13)); PC(18:3(9Z,12Z,15Z)/18:2(10E,12Z)+=O(9)); PC(18:3(9Z,12Z,15Z)/18:2(9Z,11E)+=O(13)); PC(18:3(9Z,12Z,15Z)/18:3(10,12,15)-OH(9)); PC(18:3(9Z,12Z,15Z)/18:3(9,11,15)-OH(13)); PC(18:3(9Z,12Z,15Z)/19:0); PC(18:3(9Z,12Z,15Z)/19:1(9Z)); PC(18:3(9Z,12Z,15Z)/20:3(5Z,11Z,14Z)-O(8,9)); PC(18:3(9Z,12Z,15Z)/20:3(5Z,8Z,11Z)-O(14R,15S)); PC(18:3(9Z,12Z,15Z)/20:3(5Z,8Z,14Z)-O(11S,12R)); PC(18:3(9Z,12Z,15Z)/20:3(6,8,11)-OH(5)); PC(18:3(9Z,12Z,15Z)/20:3(8Z,11Z,14Z)-2OH(5,6))

Protein: ADP-ribosylation factor GTPase-activating protein 1 (gene ARFGAP1, UniProt Q8N6T3, HMDBP08305, locus 20q13.33); also called ADP-ribosylation factor 1 GTPase-activating protein, ARF GAP 1, ARF1 GAP, ARF1-directed GTPase-activating protein (part 3 of 10)